Glycine, serine and threonine metabolism in an organism or community that the file does not name
Subsystem of v7_tac125_gg_growth_bounds (mdziurzynski/tac125_to_pytfa), a genome-scale metabolic model of an organism or community that the file does not name. It holds 28 reactions and 32 genes.
The model file names no subsystems; reactions are grouped by the subsystem or pathway that their identifiers have in BiGG, VMH, KEGG or MetaCyc, so a group may be only a fragment of its pathway.

- NADP + L-Homoserine ⇌ NADPH + H+ + L-Aspartate4-semialdehyde in the cytosol. L-Homoserine:NADP+ oxidoreductase (EC 1.1.1.3), encoded by PSHA_RS13395 or PSHA_RS11720.
- NAD + L-Homoserine ⇌ NADH + H+ + L-Aspartate4-semialdehyde in the cytosol. L-Homoserine:NAD+ oxidoreductase (EC 1.1.1.3), encoded by PSHA_RS13395 or PSHA_RS11720.
- NADP + Phosphate + L-Aspartate4-semialdehyde ⇌ NADPH + 4-Phospho-L-aspartate in the cytosol. L-Aspartate-4-semialdehyde:NADP+ oxidoreductase (phosphorylating) (EC 1.2.1.11), encoded by PSHA_RS10285 or PSHA_RS17375.
- NAD + Glycerate ⇌ NADH + H+ + Hydroxypyruvate in the cytosol. D-Glycerate:NADP+ 2-oxidoreductase (EC 1.1.1.26), encoded by PSHA_RS12895.
- NADP + Glycerate ⇌ NADPH + H+ + Hydroxypyruvate in the cytosol. D-Glycerate:NADP+ 2-oxidoreductase (EC 1.1.1.79), encoded by PSHA_RS12895.
- 2-Oxoglutarate + phosphoserine ⇌ L-Glutamate + 3-Phosphonooxypyruvate in the cytosol. 3-Phosphoserine:2-oxoglutarate aminotransferase (EC 2.6.1.52), encoded by PSHA_RS07000.
- NAD + 3-Phosphoglycerate ⇌ NADH + H+ + 3-Phosphonooxypyruvate in the cytosol. 3-Phospho-D-glycerate:NAD+ 2-oxidoreductase (EC 1.1.1.95), encoded by PSHA_RS03255 or PSHA_RS10625.
- ATP + L-Homoserine → ADP + O-Phospho-L-homoserine in the cytosol. ATP:L-homoserine O-phosphotransferase (EC 2.7.1.39), encoded by PSHA_RS11715.
- H2O + O-Phospho-L-homoserine → Phosphate + H+ + L-Threonine in the cytosol. O-Phospho-L-homoserine phospho-lyase (adding water) (EC 4.2.99.2), encoded by PSHA_RS11710.
- L-Threonine ⇌ Glycine + Acetaldehyde in the cytosol. L-Threonine acetaldehyde-lyase (EC 4.1.2.5), encoded by PSHA_RS16270.
- H2O + Glycine + 5-10-Methylenetetrahydrofolate ⇌ L-Serine + Tetrahydrofolate in the cytosol. 5,10-Methylenetetrahydrofolate:glycine hydroxymethyltransferase (EC 2.1.2.1), encoded by PSHA_RS11705.
- L-Serine ⇌ NH3 + Pyruvate in the cytosol. L-serine ammonia-lyase (EC 4.3.1.15), encoded by PSHA_RS05770.
- L-Serine + Indoleglycerol phosphate ⇌ H2O + L-Tryptophan + Glyceraldehyde3-phosphate in the cytosol. L-Serine hydro-lyase (adding indoleglycerol-phosphate) (EC 4.2.1.20), encoded by PSHA_RS06355 and PSHA_RS06350.
- CDP-diacylglycerol + L-Serine ⇌ CMP + ps_BS + H+ in the cytosol. CDPdiacylglycerol:L-serine 3-O-phosphatidyltransferase (EC 2.7.8.8), encoded by PSHA_RS08430.
- Tetrahydrofolate + S-Aminomethyldihydrolipoylprotein ⇌ NH3 + 5-10-Methylenetetrahydrofolate + Dihydrolipolprotein in the cytosol. S-aminomethyldihydrolipoylprotein:(6S)-tetrahydrofolate (EC 2.1.2.10), encoded by PSHA_RS12180 and PSHA_RS12185.
- NAD + Dihydrolipolprotein ⇌ NADH + H+ + Lipoylprotein in the cytosol. dihydrolipoylprotein:NAD+ oxidoreductase (EC 1.8.1.4), encoded by PSHA_RS03700 or (PSHA_RS12175 and PSHA_RS12180).
- Glycine + H+ + Lipoylprotein → CO2 + S-Aminomethyldihydrolipoylprotein in the cytosol. glycine:lipoylprotein oxidoreductase (decarboxylating and (EC 1.4.4.2), encoded by PSHA_RS12175.
- Acetyl-CoA + Glycine ⇌ CoA + L-2-Amino-acetoacetate in the cytosol. Succinyl-CoA:glycine C-succinyl-transferase(decarboxylating) (EC 2.3.1.37), encoded by PSHA_RS11425.
- NAD + L-Threonine ⇌ NADH + H+ + L-2-Amino-acetoacetate in the cytosol. L-Threonine:NAD+ oxidoreductase (EC 1.1.1.103), encoded by PSHA_RS11420.
- H2O + O2 + Glycine → NH3 + H2O2 + Glyoxalate in the cytosol. Aminoacetic acid:oxygen oxidoreductase (deaminating) (EC 1.4.3.3), encoded by PSHA_RS02330.
- L-Threonine → NH3 + 2-Oxobutyrate in the cytosol. L-threonine ammonia-lyase (EC 4.3.1.19), encoded by PSHA_RS13605.
- ATP + L-Aspartate + H+ → ADP + 4-Phospho-L-aspartate in the cytosol. ATP:L-aspartate 4-phosphotransferase (EC 2.7.2.4), encoded by PSHA_RS13395 or PSHA_RS06160 or PSHA_RS02605 or PSHA_RS11720.
- H2O + phosphoserine → Phosphate + L-Serine + H+ in the cytosol. L-O-Phosphoserine phosphohydrolase (EC 3.1.3.3), encoded by PSHA_RS03230.
- NAD + Choline ⇌ NADH + H+ + Betaine aldehyde in the cytosol. choline dehydrogenase (EC 1.1.1.1), encoded by PSHA_RS16105 or PSHA_RS16860.
- H2O + NADP + Betaine aldehyde ⇌ NADPH + 2 H+ + BET in the cytosol. p-Cumic alcohol:NADP+ oxidoreductase (EC 1.2.1.8), encoded by PSHA_RS16865.
- H2O + NAD + Betaine aldehyde ⇌ NADH + 2 H+ + BET in the cytosol. p-cumic alcohol:NAD+ oxidoreductase (EC 1.2.1.8), encoded by PSHA_RS16865.
- ATP + Glycerate ⇌ ADP + 3-Phosphoglycerate in the cytosol. ATP:(R)-glycerate 3-phosphotransferase (EC 2.7.1.31), encoded by GapFill.
- H2O + O2 + Aminoacetone → NH3 + H2O2 + 2-Oxopropanal in the cytosol. Aminoacetone:oxygen oxidoreductase(deaminating)(flavin-containing) (EC 1.4.3.21, 1.4.3.4), encoded by PSHA_RS15705.